Sterol Biosynthesis in an organism or community that the file does not name
Subsystem of SRR9274744.asm1 (Gibbons-Lab/2021_microbiome_course_data), a genome-scale metabolic model of an organism or community that the file does not name. It holds 4 reactions and 1 gene.
The model file names no subsystems; reactions are grouped by the subsystem or pathway that their identifiers have in BiGG, VMH, KEGG or MetaCyc, so a group may be only a fragment of its pathway.

1. Hydroxymethylglutaryl CoA reductase, EC 1.1.1.34
   Coenzyme A + R Mevalonate + 2 Nicotinamide adenine dinucleotide phosphate ⇌ 2 H+ + Hydroxymethylglutaryl CoA + 2 Nicotinamide adenine dinucleotide phosphate - reduced  (cytosol)

2. Mevalonate kinase  atp, EC 2.7.1.36
   ATP + R Mevalonate → R 5 Phosphomevalonate + ADP + H+  (cytosol)
   Genes: k141_86_70

3. Phosphomevalonate kinase, EC 2.7.4.2
   R 5 Phosphomevalonate + ATP → R 5 Diphosphomevalonate + ADP  (cytosol)

4. Diphosphomevalonate decarboxylase, EC 4.1.1.33
   R 5 Diphosphomevalonate + ATP → ADP + CO2 + Isopentenyl diphosphate + Phosphate  (cytosol)